Path2Models BMID000000141700: Riboflavin metabolism
Organism: Lactobacillus amylovorus (strain GRL 1112)
11 reactions and 5 genes.
The model assigns no subsystems; reactions are grouped by the KEGG pathway of their KEGG reaction, so a group may be only a fragment of its pathway. Arrows are two-way because the pipeline did not curate directions.

1. ATP:FMN adenylyltransferase (MNXR55426_i), EC 2.7.7.2
   H(+) + ATP + flavin mononucleotide ⇌ diphosphate(3-) + FAD  (intracellular)
   Genes: LA2_07090 or MetaCyc_GI0Z_1401_MONOMER

2. GTP 7,8-8,9-dihydrolase (diphosphate-forming) (MNXR2835_i), EC 3.5.4.25
   3 H2O + GTP ⇌ 2 H(+) + diphosphate(3-) + formate + 2,5-diamino-4-hydroxy-6-(5-phosphonatoribosylamino)pyrimidine(3-)  (intracellular)

3. 2,5-Diamino-6-hydroxy-4-(5-phosphoribosylamino)-pyrimidine 2-aminohydrolase (MNXR1583_i), EC 3.5.4.26
   H(+) + H2O + 2,5-diamino-4-hydroxy-6-(5-phosphonatoribosylamino)pyrimidine(3-) ⇌ NH4(+) + 5-amino-6-(5-phospho-D-ribosylamino)uracil  (intracellular)

4. 5-amino-6-(5-phosphoribitylamino)uracil:NADP+ 1'-oxidoreductase (MNXR745_i), EC 1.1.1.193
   H(+) + 5-amino-6-(5-phospho-D-ribosylamino)uracil + NADPH ⇌ 5-amino-6-(5-phospho-D-ribitylamino)uracil + NADP(+)  (intracellular)

5. R07280 (MNXR4352_i), EC 3.1.3.-
   5-amino-6-(D-ribitylamino)uracil + phosphate ⇌ 5-amino-6-(5-phospho-D-ribitylamino)uracil + H2O  (intracellular)

6. FMNH2:NADP+ oxidoreductase (MNXR55424_i), EC 1.5.1.-, 1.5.1.29, 1.5.1.38, 1.5.1.39
   2 H(+) + flavin mononucleotide + NADPH ⇌ FMNH2 + NADP(+)  (intracellular)
   Genes: MetaCyc_GI0Z_536_MONOMER

7. D-ribulose 5-phosphate formate-lyase (L-3,4-dihydroxybutan-2-one 4-phosphate-forming) (MNXR55201_i), EC 4.1.99.12
   H(+) + 1-deoxy-L-glycero-tetrulose 4-phosphate + formate ⇌ D-ribulose 5-phosphate(2-)  (intracellular)

8. ATP:riboflavin 5'-phosphotransferase (MNXR55877_i), EC 2.7.1.26
   H(+) + flavin mononucleotide + ADP ⇌ riboflavin + ATP  (intracellular)
   Genes: LA2_07090 or MetaCyc_GI0Z_1401_MONOMER

9. CTP:riboflavin 5'-phosphotransferase (MNXR57281_i), EC 2.7.1.161
   H(+) + CDP + flavin mononucleotide ⇌ riboflavin + CTP(3-)  (intracellular)
   Genes: LA2_07090

10. 6,7-Dimethyl-8-(1-D-ribityl)lumazine:6,7-dimethyl-8-(1-D-ribityl)lumazine 2,3-butanediyltransferase (MNXR4584_i), EC 2.5.1.9
   H(+) + riboflavin + 5-amino-6-(D-ribitylamino)uracil ⇌ H(+) + 2 6,7-dimethyl-8-(1-D-ribityl)lumazine  (intracellular)

11. 5-amino-6-(D-ribitylamino)uracil butanedionetransferase (MNXR55878_i), EC 2.5.1.78, 2.5.1.9
   H(+) + 6,7-dimethyl-8-(1-D-ribityl)lumazine + 2 H2O + phosphate ⇌ H(+) + 1-deoxy-L-glycero-tetrulose 4-phosphate + 5-amino-6-(D-ribitylamino)uracil  (intracellular)
   Genes: LA2_06005 or MetaCyc_GI0Z_1216_MONOMER